SRR9274730.asm1 (Gibbons-Lab/2021_microbiome_course_data): genome-scale metabolic model of an organism or community that the file does not name
File SRR9274730.asm1.xml.gz in the GitHub repository Gibbons-Lab/2021_microbiome_course_data.
Description: This model was built with CarveMe version 1.5.1

The model has 2626 reactions, 1602 metabolites and 718 genes. Metabolites by compartment: cytosol 1067, periplasm 278, extracellular space 257.
The model file names no subsystems; reactions are grouped by the subsystem or pathway that their identifiers have in BiGG, VMH, KEGG or MetaCyc, so a group may be only a fragment of its pathway.

Subsystems (reactions, genes):
- Exchange and demand reactions: 251, 0
- Transport, Inner Membrane: 229, 73
- Transport: 142, 87
- Alternate Carbon Metabolism: 139, 104
- Cofactor and Prosthetic Group Biosynthesis: 124, 105
- Nucleotide Salvage Pathway: 116, 64
- Glycerophospholipid metabolism: 102, 13
- Transport, Outer Membrane Porin: 101, 4
- PHAs Metabolism: 94, 3
- Inorganic Ion Transport and Metabolism: 60, 50
- Transport, Outer Membrane: 54, 9
- Reactions with no subsystem: 47, 34
- Nucleotide Metabolism: 45, 16
- Cell Envelope Biosynthesis: 44, 34
- Transport, extracellular: 44, 32
- Arginine and proline metabolism: 41, 25
- Amino Acid Metabolism: 33, 24
- Fatty Acid Metabolism: 33, 11
- Murein Recycling: 32, 17
- Glycolysis / Gluconeogenesis: 29, 44
- Purine and Pyrimidine Biosynthesis: 28, 32
- Methionine Metabolism: 28, 21
- Oxidative Phosphorylation: 25, 31
- Membrane Lipid Metabolism: 24, 11
- Valine, leucine, and isoleucine metabolism: 22, 18
- Tyrosine, Tryptophan, and Phenylalanine Metabolism: 21, 26
- Cofactor and Prosthetic Group Metabolism: 21, 23
- Pyrimidine metabolism: 20, 7
- Folate Metabolism: 19, 21
- Histidine metabolism: 18, 17
- Butanoate metabolism: 17, 17
- Pyruvate metabolism: 17, 23
- Amino acids and related molecules: 17, 11
- Threonine and Lysine Metabolism: 17, 20
- Cysteine Metabolism: 16, 24
- Citric Acid Cycle: 15, 15
- Transport, solvent extrusion: 15, 6
- Pentose phosphate pathway: 15, 19
- Glycine and Serine Metabolism: 13, 17
- Nitrogen metabolism: 12, 9
- Purine metabolism: 11, 7
- Carbohydrates and related molecules: 11, 6
- Xenobiotic tolerance: 11, 4
- Murein Biosynthesis: 11, 5
- Transport of unknown mechanism: 10, 1
- ATP-driven transport: 10, 7
- Aromatic Compounds Degradation, Toluene Pathway: 9, 1
- Alanine and Aspartate Metabolism: 9, 15
- Glycine, serine and threonine metabolism: 9, 10
- Nucleotides: 8, 8
- Iron uptake and metabolism: 8, 2
- Polyprenyl Metabolism: 8, 4
- Glutamate metabolism: 8, 16
- Metabolite Repair: 8, 2
- Central Metabolism: 7, 8
- Nucleotides and nucleic acids: 7, 3
- Alternate Carbon, Levulinate Metabolism: 7, 2
- Fructose and mannose metabolism: 7, 7
- Carbohydrate Metabolism: 7, 5
- Lipids: 7, 7
- Aromatic Compound degradation: 7, 7
- Starch and sucrose metabolism: 7, 7
- NAD Metabolism: 7, 4
- Valine, leucine and isoleucine degradation: 7, 4
- Fatty acid activation: 7, 7
- Mannan Metabolism: 7, 1
- Aromatic Compounds Degradation, B Ketoadipate pathway: 6, 0
- Fatty Acid Degradation: 6, 8
- Propanoate metabolism: 6, 5
- Vitamins and Cofactor Biosynthesis: 6, 4
- Lipid Metabolism: 6, 3
- Alternate Carbon and Nitrogen source, Amines and Polyamines Metabolism: 6, 2
- Galactose metabolism: 6, 5
- Transport, ABC system: 5, 4
- Glyoxylate Metabolism: 5, 4
- Lysine biosynthesis: 5, 5
- Methylglyoxal Metabolism: 5, 7
- Energy Production and Conversion: 5, 4
- Redox Metabolism: 5, 6
- Pyrimidine catabolism: 5, 5
- Secondary transporters: 5, 6
- 4 hydroxyphenylacetate catabolism: 5, 1
- Folate biosynthesis: 5, 3
- Terpenoid backbone biosynthesis: 5, 4
- Xylan Metabolism: 5, 3
- Stickland Reaction: 5, 2
- Anaplerotic Reactions: 5, 5
- Selenoamino acid metabolism: 4, 5
- Thiamine metabolism: 4, 2
- Alginate biosynthesis: 4, 2
- Phenylalanine, tyrosine and tryptophan biosynthesis: 4, 3
- Heavy Metal Tolerance: 4, 1
- Sterol Biosynthesis: 4, 1
- Fatty acid synthesis: 4, 7
- TCA cycle: 4, 8
- Riboflavin metabolism: 3, 5
- Sulfur metabolism: 3, 4
- Other Amino Acid Metabolism: 3, 2
- Nicotinate and nicotinamide metabolism: 3, 2
- Membrane bioenergetics: 3, 4
- Glyoxylate and dicarboxylate metabolism: 3, 6
- One carbon pool by folate: 3, 4
- Inositol phosphate metabolism: 3, 3
- Pantothenate and CoA biosynthesis: 2, 2
- Ubiquinone and other terpenoid-quinone biosynthesis: 2, 1
- Benzoate degradation: 2, 1
- Aromatic Acid Breakdown: 2, 2
- aminophosphonate metabolism: 2, 2
- Phosphonate and phosphinate metabolism: 2, 2
- Coenzymes and prosthetic groups: 2, 2
- Purine metabolism (De novo): 2, 2
- Glycerolipid metabolism: 2, 3
- Tryptophan metabolism: 2, 4
- beta-Alanine metabolism: 2, 2
- Phenylacetyl-CoA pathway: 2, 1
- Phosphate and sulfur: 2, 0
- Oxidoreduction of electron transfer metabolites: 2, 2
- Cholesterol metabolism: 2, 3
- Putative Transporters: 2, 2
- Glucan Metabolism: 2, 2
- Glutathione metabolism: 2, 2
- Nitrite metabolism: 2, 2
- Tyrosine metabolism: 2, 1
- Amino acid metabolism: Valine, Leucine and Isoleucine biosynthesis: 2, 1
- Channel-type facilitator: 2, 5
- Cell Wall/Membrane/Envelope Metabolism: 2, 2
- Mannitol Metabolism: 2, 0
- Biomass and maintenance functions: 2, 2
- Vitamin B6 metabolism: 2, 1
- Phenylalanine metabolism: 2, 0
- Inorganic polyphosphates metabolism: 2, 1
- Aminosugar metabolism: 2, 4
- Alternate Carbon: 1, 1
- Urea cycle and metabolism of amino groups: 1, 1
- Cofactor and Prosthetic Group Biosynthesis, Thiamine Metabolism: 1, 0
- PHB byosynthesis: 1, 1
- Pentose and glucuronate interconversions: 1, 1
- Alternate Carbon, Butanediol Metabolism: 1, 1
- Vitamins & Cofactor Biosynthesis: 1, 0
- Amino acid metabolism: Cysteine and Methionine metabolism: 1, 1
- IMP Biosynthesis: 1, 2
- 1 2 Propanediol Catabolism: 1, 2
- Lysine degradation: 1, 0
- Alanine, aspartate and glutamate metabolism: 1, 1
- arsenate detoxification II: 1, 1
- Cell Envelope Biosynthesis, Cellulose Metabolism: 1, 1
- Other function: 1, 1
- Alternate Carbon and Nitrogen source, D Amino acids Metabolism: 1, 0
- Alternate Carbon and Nitrogen source, Ectoine Metabolism: 1, 0
- Pyrimidine Biosynthesis: 1, 1
- Methionine Salvage: 1, 0
- Energy Metabolism: 1, 2
- Methane metabolism: 1, 2
- Vitamin B12 and protoheme metabolism: 1, 1
- Photorespiration/Glyoxylate Degredation: 1, 1
- Calvin cycle/Pentose phosphate pathway: 1, 0
- Teichoic acid biosynthesis: 1, 1
- Sulfite metabolism: 1, 0
- Citrate cycle (TCA cycle): 1, 1
- Fatty acid elongation: 1, 5
- Laminarine Metabolism: 1, 1
- Membrane Metabolism: 1, 1
- Photosynthesis: 1, 1
- Cofactor and Prosthetic Group Biosynthesis, Terpenoid backbone biosynthesis: 1, 1
- Inositol Metabolism: 1, 1
- Cofactor biosynthesis: Folate biosynthesis: 1, 2
- Respiratory chain: 1, 6
- Other: 1, 0
- Porphyrin and chlorophyll metabolism: 1, 1
- Aromatic Compounds Degradation, Phenylacetyl CoA Catabolom: 1, 1
- Glyoxylate Biosynthesis: 1, 0
- CoA Biosynthesis: 1, 1
- Translation: 1, 1
- ROS Detoxification: 1, 1
- Glycogen and sucrose metabolism: 1, 1
- FUM transport: 1, 1
- Thiamin Biosynthesis: 1, 1

Biomass reaction Biomass reaction: 0.000223 10-Formyltetrahydrofolate + 0.513689 L-Alanine + 0.000223 S-Adenosyl-L-methionine + 0.295792 L-Arginine + 0.241055 L-Asparagine + 0.241055 L-Aspartate + 54.1248 ATP + 0.005205 Calcium + 0.005205 Chloride + 0.000576 Coenzyme A + 0.0001 Co2+ + 0.133508 CTP + 0.000709 Copper + 0.09158 L-Cysteine + 0.026166 DATP + 0.027017 DCTP + 0.027017 DGTP + 0.026166 DTTP + 0.000223 Flavin adenine dinucleotide oxidized + 0.006715 Fe2+ + 0.007808 Iron (Fe3+) + 0.26316 L-Glutamine + 0.26316 L-Glutamate + 0.612638 Glycine + 0.215096 GTP + 48.6015 H2O + 0.094738 L-Histidine + 0.290529 L-Isoleucine + 0.195193 Potassium + 0.450531 L-Leucine + 0.343161 L-Lysine + 0.153686 L-Methionine + 0.008675 Magnesium + 0.000223 5,10-Methylenetetrahydrofolate + 0.000691 Manganese + 0.0001 Menaquinol 8 + 0.001831 Nicotinamide adenine dinucleotide + 0.000447 Nicotinamide adenine dinucleotide phosphate + 0.185265 L-Phenylalanine + 0.221055 L-Proline + 0.000223 Pyridoxal 5'-phosphate + 0.000223 Riboflavin C17H20N4O6 + 0.215792 L-Serine + 0.004338 Sulfate + 0.000223 5,6,7,8-Tetrahydrofolate + 0.000223 Thiamine diphosphate + 0.253687 L-Threonine + 0.056843 L-Tryptophan + 0.137896 L-Tyrosine + 0.1 Undecaprenyl-diphospho-N-acetylmuramoyl-(N-acetylglucosamine)-L-ala-D-glu-meso-2,6-diaminopimeloyl-D-ala-D-ala + 0.144104 UTP + 0.423162 L-Valine + 0.000341 Zinc => 53.95 ADP + 53.95 H+ + 53.9457 Phosphate + 0.773903 Diphosphate